De Novo Triacylglycerol Biosynthesis TG(18:1(11Z)/22:0/18:3(6Z,9Z,12Z)) (SMP0154769)

Organism: Bos taurus
Category: Metabolite Pathway / Metabolic
Propagated by homology from SMP0021751

Summary
A triglyceride (TG, triacylglycerol, TAG, or triacylglyceride) is an ester derived from glycerol and three fatty acids. Triglycerides are the main constituents of body fat in humans and other animals, as well as vegetable fat. They are also present in the blood to enable the bidirectional transference of adipose fat and blood glucose from the liver, and are a major component of human skin oils. (Wikipedia) De novo biosynthesis of triglycerides is also known as the phosphatidic acid pathway, and it is mainly associated with the liver and adipose tissue. All membrane-localized enzymes are coloured dark green in the image. First, dihydroxyacetone phosphate (or glycerone phosphate) from glycolysis is used by the cytosolic enzyme glycerol-3-phosphate dehydrogenase [NAD(+)] to synthesize sn-glycerol 3-phosphate. Second, the mitochondrial outer membrane enzyme glycerol-3-phosphate acyltransferase esterifies an acyl-group to the sn-1 position of sn-glycerol 3-phosphate to form 1-acyl-sn-glycerol 3-phosphate (lysophosphatidic acid or LPA). The next three steps are localized to the endoplasmic reticulum membrane. The enzyme 1-acyl-sn-glycerol-3-phosphate acyltransferase converts LPA into phosphatidic acid (1,2-diacyl-sn-glycerol 3-phosphate) by esterifying an acyl-group to the sn-2 position of the glycerol backbone. Next, magnesium-dependent phosphatidate phosphatase catalyzes the conversion of phosphatidic acid into diacylglycerol. Last, the enzyme diacylglycerol O-acyltransferase synthesizes triacylglycerol from diacylglycerol and a fatty acyl-CoA.

Proteins
Glycerol-3-phosphate dehydrogenase [NAD(+)], cytoplasmic (GPD1, Q5EA88)

Metabolites
cis-Vaccenoyl-CoA; Coenzyme A; DG(18:1(11Z)/22:0/0:0); Dihydroxyacetone phosphate; Docosanoyl-CoA; Glycerol 3-phosphate; Hydrogen Ion; LysoPA(18:1(11Z)/0:0); NAD; NADH; PA(18:1(11Z)/22:0); Phosphate; TG(18:1(11Z)/22:0/18:3(6Z,9Z,12Z)); Water; γ-Linolenoyl-CoA

Reactions among these elements
1. Dihydroxyacetone phosphate + NADH => Glycerol 3-phosphate + NAD; catalyst: Glycerol-3-phosphate dehydrogenase [NAD(+)], cytoplasmic (GPD1)
2. cis-Vaccenoyl-CoA + Glycerol 3-phosphate => Coenzyme A + LysoPA(18:1(11Z)/0:0); catalyst: Glycerol-3-phosphate acyltransferase (GNPAT), glycerol-3-phosphate acyltransferase
3. LysoPA(18:1(11Z)/0:0) + Docosanoyl-CoA => Coenzyme A + PA(18:1(11Z)/22:0); catalyst: 1-Acyl-sn-glycerol-3-phosphate acyltransferase (AGPAT1)
4. PA(18:1(11Z)/22:0) + Water => DG(18:1(11Z)/22:0/0:0) + Phosphate; catalyst: Phosphatidate phosphatase
5. DG(18:1(11Z)/22:0/0:0) + γ-Linolenoyl-CoA => TG(18:1(11Z)/22:0/18:3(6Z,9Z,12Z)) + Coenzyme A; catalyst: Diacylglycerol O-acyltransferase

References
PMID 16305752, PMID 16276094, PMID 11860120, PMID 19393038, PMID 11827942, PMID 12077321